P1_F2 (Mvgnu/glyclact): Citric Acid Cycle
Organism: an organism or community that the file does not name
13 reactions and 23 genes.
The model file names no subsystems; reactions are grouped by the subsystem or pathway that their identifiers have in BiGG, VMH, KEGG or MetaCyc, so a group may be only a fragment of its pathway.

1. Fumarate reductase, EC 1.3.99.1
   2-Demethylmenaquinol 8 + Fumarate => 2-Demethylmenaquinone 8 + Succinate  (cytosol)
   Genes: (HKFHAEKI_04742 and HKFHAEKI_04743) or (HKFHAEKI_04740 and HKFHAEKI_04741 and HKFHAEKI_04742 and HKFHAEKI_04743)

2. Succinyl-CoA synthetase (ADP-forming), EC 6.2.1.5
   ATP + CoA + Succinate <=> ADP + Phosphate + Succinyl-CoA  (cytosol)
   Genes: HKFHAEKI_03748 or HKFHAEKI_04456 or (HKFHAEKI_03747 and HKFHAEKI_03748)

3. Fumarase, EC 4.2.1.2
   Fumarate + H2O <=> L-Malate  (cytosol)
   Genes: HKFHAEKI_00476 or HKFHAEKI_02328 or HKFHAEKI_02329

4. Malate dehydrogenase, EC 1.1.1.299, 1.1.1.37
   L-Malate + NAD+ <=> H+ + NADH + Oxaloacetate  (cytosol)
   Genes: HKFHAEKI_04030

5. Citrate synthase, EC 2.3.3.1, 2.3.3.16, 2.3.3.3
   Acetyl-CoA + H2O + Oxaloacetate => Citrate + CoA + H+  (cytosol)
   Genes: HKFHAEKI_03740

6. Aconitase (half-reaction A, Citrate hydro-lyase), EC 4.2.1.3
   Citrate <=> Cis-Aconitate + H2O  (cytosol)
   Genes: HKFHAEKI_01419 or HKFHAEKI_03452

7. Aconitase (half-reaction B, Isocitrate hydro-lyase), EC 4.2.1.3
   Cis-Aconitate + H2O <=> Isocitrate  (cytosol)
   Genes: HKFHAEKI_01419 or HKFHAEKI_03452

8. Isocitrate dehydrogenase (NADP), EC 1.1.1.42
   Isocitrate + NADP+ <=> 2-Oxoglutarate + CO2 + NADPH  (cytosol)
   Genes: HKFHAEKI_00859

9. 2-Oxogluterate dehydrogenase, EC 1.2.1.52, 1.2.4.2, 1.8.1.4, 2.3.1.61
   2-Oxoglutarate + CoA + NAD+ => CO2 + NADH + Succinyl-CoA  (cytosol)
   Genes: (HKFHAEKI_01422 and HKFHAEKI_03745) or (HKFHAEKI_01422 and HKFHAEKI_03745 and HKFHAEKI_03746)

10. Citrate lyase, EC 4.1.3.6
   Citrate => Acetate + Oxaloacetate  (cytosol)
   Genes: HKFHAEKI_01940 or HKFHAEKI_01942 or (HKFHAEKI_01940 and HKFHAEKI_01941 and HKFHAEKI_01942) or (HKFHAEKI_01939 and HKFHAEKI_01940 and HKFHAEKI_01941 and HKFHAEKI_01942)

11. Malate dehydrogenase (ubiquinone 8 as acceptor)
   L-Malate + Ubiquinone-8 => Oxaloacetate + Ubiquinol-8  (cytosol)
   Genes: HKFHAEKI_00123

12. Malate dehydrogenase (menaquinone 8 as acceptor)
   L-Malate + Menaquinone 8 => Menaquinol 8 + Oxaloacetate  (cytosol)
   Genes: HKFHAEKI_00123

13. Fumarate reductase
   Fumarate + Menaquinol 8 => Menaquinone 8 + Succinate  (cytosol)
   Genes: (HKFHAEKI_04742 and HKFHAEKI_04743) or (HKFHAEKI_04740 and HKFHAEKI_04741 and HKFHAEKI_04742 and HKFHAEKI_04743)